One subsystem of AGORA2 Escherichia coli KTE117, a genome-scale metabolic model of Escherichia coli KTE117, version 2.01: 38 reactions and 68 genes.

1. 6-phospho-beta-glucosidase, EC 3.2.1.86
   H2O + Salicin 6-phosphate -> 2-(Hydroxymethyl)phenol + D-Glucose 6-phosphate  (cytosol)
   Genes: WIG_RS07550 or WP_001613669.1 or WP_000078745.1 or WP_001613087.1 or WP_001613768.1 or WIG_RS14150
   MetaNetX MNXR68225

2. alpha-D-Glucose 6-phosphate ketol-isomerase, EC 5.3.1.9
   D-Glucose 6-phosphate <-> beta-D-glucose 6-phosphate  (cytosol)
   Genes: WIG_RS02060 or WP_000789986.1
   MetaNetX MNXR69084

3. beta-D-Glucose 6-phosphate ketol-isomerase, EC 5.3.1.9
   beta-D-glucose 6-phosphate <-> D-Fructose 6-phosphate  (cytosol)
   Genes: WP_000789986.1 or WIG_RS02060
   MetaNetX MNXR82946

4. Phosphofructokinase, EC 2.7.1.11
   ATP + D-Fructose 6-phosphate -> ADP + D-Fructose 1,6-bisphosphate + H+  (cytosol)
   Genes: 1169378.3.1877_23.peg or 1169378.3.4057_22.peg
   MetaNetX MNXR102507

5. Fructose-Bisphosphate Aldolase, EC 4.1.2.13
   D-Fructose 1,6-bisphosphate <-> Dihydroxyacetone phosphate + Glyceraldehyde 3-phosphate  (cytosol)
   Genes: 1169378.3.2247_4.peg or 1169378.3.3055_5.peg
   Rhea 14732; KEGG R01068; MetaNetX MNXR99459

6. Triose-Phosphate Isomerase, EC 5.3.1.1
   Dihydroxyacetone phosphate <-> Glyceraldehyde 3-phosphate  (cytosol)
   Genes: 1169378.3.4060_45.peg
   KEGG R01015; MetaNetX MNXR104918

7. Glyceraldehyde-3-Phosphate Dehydrogenase, EC 1.2.1.12, 1.2.1.59
   Glyceraldehyde 3-phosphate + NAD+ + phosphate <-> 3-Phospho-D-glyceroyl phosphate + H+ + NADH  (cytosol)
   Genes: 1169378.3.1545_11.peg
   Rhea 10303; KEGG R01061; MetaNetX MNXR100040

8. Acylphosphatase, EC 3.6.1.7
   3-Phospho-D-glyceroyl phosphate + H2O -> 3-Phospho-D-glycerate + H+ + phosphate  (cytosol)
   Genes: WIG_RS17080
   KEGG R01515; MetaNetX MNXR95410

9. Phosphoglycerate Kinase, EC 2.7.2.3
   3-Phospho-D-glycerate + ATP <-> 3-Phospho-D-glyceroyl phosphate + ADP  (cytosol)
   Genes: 1169378.3.3056_30.peg
   Rhea 14804; KEGG R01512; MetaNetX MNXR102538

10. Diphosphoglyceromutase, EC 5.4.2.4
   3-Phospho-D-glyceroyl phosphate <-> 2,3-bisphosphonato-D-glycerate(5-) + H+  (cytosol)
   Genes: WIG_RS11540
   MetaNetX MNXR97765

11. Phosphoglycerate Mutase, EC 5.4.2.1, 5.4.2.11, 5.4.2.12
   D-Glycerate 2-phosphate <-> 3-Phospho-D-glycerate  (cytosol)
   Genes: 1169378.3.29_33.peg or 1169378.3.3761_34.peg or 1169378.3.817_33.peg
   Rhea 15904; KEGG R01518; MetaNetX MNXR102547

12. Fructose-Bisphosphatase, EC 3.1.3.11
   D-Fructose 1,6-bisphosphate + H2O -> D-Fructose 6-phosphate + phosphate  (cytosol)
   Genes: 1169378.3.3065_10.peg or 1169378.3.4066_10.peg or 1169378.3.4391_8.peg
   MetaNetX MNXR99465

13. Glucose-6-Phosphate Isomerase, EC 5.3.1.9
   D-Glucose 6-phosphate <-> D-Fructose 6-phosphate  (cytosol)
   Genes: 1169378.3.4171_27.peg
   MetaNetX MNXR102535

14. phosphoglucomutase, EC 5.4.2.2
   beta D-Glucose 1-phosphate <-> beta-D-glucose 6-phosphate  (cytosol)
   Genes: (WP_001612919.1 or WIG_RS15480) or (WIG_RS15480 or WP_001612919.1)
   MetaNetX MNXR6562

15. Phosphoglucomutase, EC 5.4.2.2, 5.4.2.5, 5.4.2.8
   D-Glucose 1-phosphate <-> D-Glucose 6-phosphate  (cytosol)
   Genes: (WP_001297249.1 or WIG_RS18510) or (WP_001612919.1 or WIG_RS15480)
   KEGG R08639; MetaNetX MNXR102548

16. Salicin 6 phosphate glucohydrolase, EC 3.2.1.86
   H2O + Salicin 6-phosphate -> 2-(Hydroxymethyl)phenol + beta-D-glucose 6-phosphate  (cytosol)
   Genes: WIG_RS08510 or (WIG_RS07550 or WP_001613669.1 or WP_000078745.1 or WP_001613768.1 or WP_001613087.1 or WIG_RS14150) or (WP_001613669.1 or WP_000078745.1 or WIG_RS07550 or WIG_RS14150 or WP_001613768.1 or WP_001613087.1)
   MetaNetX MNXR54928

17. Arbutin 6-phosphate glucohydrolase, EC 3.2.1.86
   Arbutin 6-phosphate + H2O -> D-Glucose 6-phosphate + Hydroquinone  (cytosol)
   Genes: WIG_RS14150 or WP_001613768.1 or WP_001613087.1 or WP_001613669.1 or WP_000078745.1 or WIG_RS07550
   MetaNetX MNXR80352

18. Arbutin 6-phosphate glucohydrolase, EC 3.2.1.86
   Arbutin 6-phosphate + H2O -> beta-D-glucose 6-phosphate + Hydroquinone  (cytosol)
   Genes: WIG_RS08510 or (WIG_RS07550 or WP_000078745.1 or WP_001613669.1 or WP_001613768.1 or WP_001613087.1 or WIG_RS14150) or (WP_001613768.1 or WP_001613087.1 or WIG_RS14150 or WIG_RS07550 or WP_001613669.1 or WP_000078745.1)
   MetaNetX MNXR79708

19. alpha-D-Hexose 1-phosphate 1,6-phosphomutase
   alpha-D-Hexose 1-phosphate <-> alpha-D-Hexose 6-phosphate  (cytosol)
   Genes: WP_001612919.1 or WIG_RS15480

20. alcohol dehydrogenase (ethanol), EC 1.1.1.1, 1.1.1.71
   Ethanol + NAD+ <-> Acetaldehyde + H+ + NADH  (cytosol)
   Genes: (WP_000855625.1 or WP_000741518.1 or WIG_RS15890 or WIG_RS04160 or WIG_RS00870 or WIG_RS14420 or WP_001058802.1 or WIG_RS20310) or (WIG_RS00870 or WIG_RS14420 or WIG_RS20310 or WP_001058802.1 or WP_000741518.1 or WP_000855625.1 or WIG_RS15890 or WIG_RS04160)
   Rhea 25293; KEGG R00754; MetaNetX MNXR95725

21. Aldehyde Dehydrogenase (Acetaldehyde, NAD), EC 1.2.1.3, 1.2.1.5
   Acetaldehyde + H2O + NAD+ -> Acetate + 2 H+ + NADH  (cytosol)
   Genes: WP_000153502.1 or WP_001075665.1 or WP_000115947.1 or WP_001614076.1
   Rhea 25297; KEGG R00710; MetaNetX MNXR95749

22. Acetyl Coenzyme A Synthetase, EC 6.2.1.1
   Acetate + ATP + CoA -> Acetyl-CoA + AMP + Diphosphate  (cytosol)
   Genes: WIG_RS01835 or WP_001612181.1
   Rhea 23179; KEGG R00235; MetaNetX MNXR95413

23. pyruvate dehydrogenase (dihydrolipoamide) reversible, EC 2.3.1.12
   S-Acetyldihydrolipoamide + CoA <-> Acetyl-CoA + dihydrolipoamide  (cytosol)
   Genes: WIG_RS21285
   MetaNetX MNXR55828

24. pyruvate dehydrogenase (dihydrolipoamide dehydrogenase), EC 1.8.1.4
   dihydrolipoamide + NAD+ -> H+ + lipoamide + NADH  (cytosol)
   Genes: WIG_RS21280 or WIG_RS21280 or WIG_RS20425
   MetaNetX MNXR55548

25. aldehyde dehydrogenase D glyceraldehyde NAD
   D-Glyceraldehyde + H2O + NAD+ -> D-glycerate + 2 H+ + NADH  (cytosol)
   Genes: WP_000153502.1 or WP_000115947.1 or WP_001614076.1 or WP_001075665.1

26. 6-phospho-beta-glucosidase, EC 3.2.1.86
   6-Phospho-beta-D-glucosyl-(1,4)-D-glucose + H2O -> D-Glucose 6-phosphate + D-glucose  (cytosol)
   Genes: (WP_001613669.1 or WP_000078745.1 or WIG_RS07550 or WIG_RS14150 or WP_001613087.1 or WP_001613768.1) or (WP_001613669.1 or WP_000078745.1 or WIG_RS07550 or WIG_RS14150 or WP_001613768.1 or WP_001613087.1)
   MetaNetX MNXR93692

27. aldose 1-epimerase (glucose), reversible, EC 5.1.3.3
   beta D-glucose <-> D-glucose  (cytosol)
   Genes: (WP_001364753.1 or WIG_RS18160 or WP_001613604.1) or WIG_RS18145
   MetaNetX MNXR93728

28. Hexokinase (D-Glucose:ATP), EC 2.7.1.1, 2.7.1.2
   ATP + D-glucose -> ADP + D-Glucose 6-phosphate + H+  (cytosol)
   Genes: WP_000170346.1 or WIG_RS09960
   Rhea 17828; KEGG R00299; MetaNetX MNXR100612

29. Enolase, EC 4.2.1.11
   D-Glycerate 2-phosphate <-> H2O + Phosphoenolpyruvate  (cytosol)
   Genes: 1169378.3.2896_3.peg
   Rhea 10167; KEGG R00658; MetaNetX MNXR97932

30. Pyruvate Kinase, EC 2.7.1.40
   ADP + H+ + Phosphoenolpyruvate -> ATP + Pyruvate  (cytosol)
   Genes: 1169378.3.1829_36.peg or 1169378.3.2008_36.peg
   Rhea 18160; KEGG R00200; MetaNetX MNXR103371

31. L-Lactate Dehydrogenase, EC 1.1.1.27
   L-lactate + NAD+ <-> H+ + NADH + Pyruvate  (cytosol)
   Genes: WIG_RS04080 or WIG_RS04080
   Rhea 23447; KEGG R00703; MetaNetX MNXR101040

32. phosphoenolpyruvate synthase, EC 2.7.9.2
   ATP + H2O + Pyruvate -> AMP + 2 H+ + Phosphoenolpyruvate + phosphate  (cytosol)
   Genes: WP_001613191.1 or WIG_RS13180
   MetaNetX MNXR4414

33. fructose-1-phosphate kinase, EC 2.7.1.56
   ATP + D-Fructose 1-phosphate -> ADP + D-Fructose 1,6-bisphosphate + H+  (cytosol)
   Genes: (unknown gene and (WP_000091263.1 or WIG_RS10960)) or (WP_000053415.1 or WIG_RS18155)
   MetaNetX MNXR2301

34. Glucose-1-phosphatase, irreversible
   D-Glucose 1-phosphate + H2O -> D-glucose + phosphate  (cytosol)
   Genes: WIG_RS16920

35. glucose-1-phosphate adenylyltransferase, EC 2.7.7.27
   ATP + D-Glucose 1-phosphate + H+ -> ADP alpha-D-glucoside(2-) + Diphosphate  (cytosol)
   Genes: (WP_000253975.1 or WIG_RS05050) and unknown gene
   MetaNetX MNXR33815

36. ATPD-glucose 6-phosphotransferase, EC 2.7.1.1
   ATP + beta D-glucose -> ADP + beta-D-glucose 6-phosphate + H+  (cytosol)
   Genes: WP_000170346.1 or WIG_RS09960
   MetaNetX MNXR5673

37. 3-Phospho-D-erythronate hydro-lyase
   3-Phospho-D-erythronate <-> H2O + Phosphoenol-4-deoxy-3-tetrulosonate  (cytosol)
   Genes: WIG_RS10520 or WP_001255621.1

38. Phosphofructokinase, EC 2.7.1.11
   ATP + D-Tagatose 6-phosphate -> ADP + H+ + D-Tagatose 1,6-biphosphate  (cytosol)
   Genes: (unknown gene and (WIG_RS10960 or WP_000091263.1)) or WIG_RS02620 or (WIG_RS18155 or WP_000053415.1)
   MetaNetX MNXR4173

Subsystem: Glycolysis/gluconeogenesis